Ether lipid metabolism - Burkholderia gladioli BSR3
KEGG pathway bgd00565
Organism: Burkholderia gladioli BSR3 (Prokaryotes > Bacteria > Betaproteobacteria > Burkholderia)
Genes are placed on KEGG's reference pathway by orthology. The organism may not use every step.
Only part of this genome's gene assignments is listed here.
Class: Metabolism > Lipid metabolism

Reactions:
- O-1-Alk-1-enyl-2-acyl-sn-glycero-3-phosphoethanolamine => 1-Alkenyl-2-acylglycerol. O-1-Alk-1-enyl-2-acyl-sn-glycero-3-phosphoethanolamine + H2O <=> 1-Alkenyl-2-acylglycerol + Ethanolamine phosphate (R07381, EC 3.1.4.3). Catalysed by phospholipase C: bgla_1g11300, bgla_1g19600, bgla_2g01470, bgla_2g13970, bgla_2g19140, bgla_2g28640.
